Organism: Bos taurus
Category: Metabolic
Propagated by homology from PW037153

## Summary
A triglyceride (TG, triacylglycerol, TAG, or triacylglyceride) is an ester derived from glycerol and three fatty acids. Triglycerides are the main constituents of body fat in humans and other animals, as well as vegetable fat. They are also present in the blood to enable the bidirectional transference of adipose fat and blood glucose from the liver, and are a major component of human skin oils. (Wikipedia) De novo biosynthesis of triglycerides is also known as the phosphatidic acid pathway, and it is mainly associated with the liver and adipose tissue. All membrane-localized enzymes are coloured dark green in the image. First, dihydroxyacetone phosphate (or glycerone phosphate) from glycolysis is used by the cytosolic enzyme glycerol-3-phosphate dehydrogenase [NAD(+)] to synthesize sn-glycerol 3-phosphate. Second, the mitochondrial outer membrane enzyme glycerol-3-phosphate acyltransferase esterifies an acyl-group to the sn-1 position of sn-glycerol 3-phosphate to form 1-acyl-sn-glycerol 3-phosphate (lysophosphatidic acid or LPA). The next three steps are localized to the endoplasmic reticulum membrane. The enzyme 1-acyl-sn-glycerol-3-phosphate acyltransferase converts LPA into phosphatidic acid (1,2-diacyl-sn-glycerol 3-phosphate) by esterifying an acyl-group to the sn-2 position of the glycerol backbone. Next, magnesium-dependent phosphatidate phosphatase catalyzes the conversion of phosphatidic acid into diacylglycerol. Last, the enzyme diacylglycerol O-acyltransferase synthesizes triacylglycerol from diacylglycerol and a fatty acyl-CoA.

## Reactions among these elements
1. Dihydroxyacetone phosphate + NADH => Glycerol 3-phosphate + NAD; catalyst: Glycerol-3-phosphate dehydrogenase [NAD(+)], cytoplasmic (GPD1)
2. Docosanoyl-CoA + Glycerol 3-phosphate => Coenzyme A + LysoPA(22:0/0:0); catalyst: Glycerol-3-phosphate acyltransferase (GNPAT)
3. LysoPA(22:0/0:0) + Dihomo-γ-Linolenoyl-CoA => Coenzyme A + PA(22:0/20:3(8Z,11Z,14Z)); catalyst: 1-Acyl-sn-glycerol-3-phosphate acyltransferase
4. PA(22:0/20:3(8Z,11Z,14Z)) + Water => DG(22:0/20:3(8Z,11Z,14Z)/0:0) + Phosphate; catalyst: Phosphatidate phosphatase
5. DG(22:0/20:3(8Z,11Z,14Z)/0:0) + Erucoyl-CoA => TG(22:0/20:3(8Z,11Z,14Z)/22:1(13Z)) + Coenzyme A; catalyst: Diacylglycerol O-acyltransferase

## Proteins
Glycerol-3-phosphate dehydrogenase [NAD(+)], cytoplasmic (GPD1, Q5EA88)

## Metabolites
Coenzyme A; DG(22:0/20:3(8Z,11Z,14Z)/0:0); Dihomo-γ-Linolenoyl-CoA; Dihydroxyacetone phosphate; Docosanoyl-CoA; Erucoyl-CoA; Glycerol 3-phosphate; Hydrogen Ion; LysoPA(22:0/0:0); NAD; NADH; PA(22:0/20:3(8Z,11Z,14Z)); Phosphate; TG(22:0/20:3(8Z,11Z,14Z)/22:1(13Z)); Water

Pathway: De Novo Triacylglycerol Biosynthesis TG(22:0/20:3(8Z,11Z,14Z)/22:1(13Z)) (PW162989)